# Lipopolysaccharide biosynthesis - Mesorhizobium sp. Pch-S
KEGG pathway mesp00540
Organism: Mesorhizobium sp. Pch-S (Prokaryotes > Bacteria > Alphaproteobacteria > Mesorhizobium)
Derived from the reference map by orthology, which does not show that the pathway is active here.
Class: Metabolism > Glycan biosynthesis and metabolism

[KDO2-lipid A biosynthesis, Raetz pathway, LpxL-LpxM type (module M00060, partly present)]
(1) UDP-N-acetyl-alpha-D-glucosamine => UDP-3-O-(3-hydroxytetradecanoyl)-N-acetylglucosamine. (3R)-3-Hydroxytetradecanoyl-[acyl-carrier protein] + UDP-N-acetyl-alpha-D-glucosamine <=> Acyl-carrier protein + UDP-3-O-(3-hydroxytetradecanoyl)-N-acetylglucosamine (R04567, EC 2.3.1.129). Catalysed by UDP-N-acetylglucosamine acyltransferase: C1M53_27025.
(2) UDP-3-O-(3-hydroxytetradecanoyl)-N-acetylglucosamine => UDP-3-O-(3-hydroxytetradecanoyl)-D-glucosamine. UDP-3-O-(3-hydroxytetradecanoyl)-N-acetylglucosamine + H2O <=> UDP-3-O-(3-hydroxytetradecanoyl)-D-glucosamine + Acetate (R04587, EC 3.5.1.108). Catalysed by UDP-3-O-[3-hydroxymyristoyl] N-acetylglucosamine deacetylase: C1M53_22510.
(3) UDP-3-O-(3-hydroxytetradecanoyl)-D-glucosamine => UDP-2,3-bis(3-hydroxytetradecanoyl)glucosamine. UDP-3-O-(3-hydroxytetradecanoyl)-D-glucosamine + (3R)-3-Hydroxytetradecanoyl-[acyl-carrier protein] <=> UDP-2,3-bis(3-hydroxytetradecanoyl)glucosamine + Acyl-carrier protein (R04550, EC 2.3.1.191). Catalysed by UDP-3-O-[3-hydroxymyristoyl] glucosamine N-acyltransferase: lpxD (C1M53_27015).
(4) UDP-2,3-bis(3-hydroxytetradecanoyl)glucosamine => Lipid X. UDP-2,3-bis(3-hydroxytetradecanoyl)glucosamine + H2O <=> UMP + Lipid X (R04549, EC 3.6.1.54). Catalysed by UDP-2,3-diacylglucosamine hydrolase: C1M53_27030.
(5) UDP-2,3-bis(3-hydroxytetradecanoyl)glucosamine + Lipid X => Lipid A disaccharide. UDP-2,3-bis(3-hydroxytetradecanoyl)glucosamine + Lipid X <=> UDP + Lipid A disaccharide (R04606, EC 2.4.1.182). Catalysed by lipid-A-disaccharide synthase: C1M53_27035.
(6) Lipid A disaccharide => 2,3,2'3'-Tetrakis(3-hydroxytetradecanoyl)-D-glucosaminyl-1,6-beta-D-glucosamine 1,4'-bisphosphate. ATP + Lipid A disaccharide <=> ADP + 2,3,2'3'-Tetrakis(3-hydroxytetradecanoyl)-D-glucosaminyl-1,6-beta-D-glucosamine 1,4'-bisphosphate (R04657, EC 2.7.1.130). Catalysed by tetraacyldisaccharide 4'-kinase: C1M53_25680.
(7) 2,3,2'3'-Tetrakis(3-hydroxytetradecanoyl)-D-glucosaminyl-1,6-beta-D-glucosamine 1,4'-bisphosphate => 3-Deoxy-D-manno-octulosonyl-lipid IV(A). 2,3,2'3'-Tetrakis(3-hydroxytetradecanoyl)-D-glucosaminyl-1,6-beta-D-glucosamine 1,4'-bisphosphate + CMP-3-deoxy-D-manno-octulosonate <=> 3-Deoxy-D-manno-octulosonyl-lipid IV(A) + CMP (R04658, EC 2.4.99.12). Catalysed by 3-deoxy-D-manno-octulosonic-acid transferase: C1M53_25675.
(8) 3-Deoxy-D-manno-octulosonyl-lipid IV(A) => KDO2-lipid IVA. 3-Deoxy-D-manno-octulosonyl-lipid IV(A) + CMP-3-deoxy-D-manno-octulosonate <=> KDO2-lipid IVA + CMP (R05074, EC 2.4.99.13). Catalysed by 3-deoxy-D-manno-octulosonic-acid transferase: C1M53_25675.
(9) KDO2-lipid IVA => Lauroyl-KDO2-lipid IV(A). Dodecanoyl-[acyl-carrier protein] + KDO2-lipid IVA <=> Lauroyl-KDO2-lipid IV(A) + Acyl-carrier protein (R05146, EC 2.3.1.241). Catalysed by Kdo2-lipid IVA lauroyltransferase/acyltransferase: C1M53_24620.
(10) Lauroyl-KDO2-lipid IV(A) => KDO2-lipid A. Reaction R05075. No gene is listed for this step.

[Further reactions]
* Octadecanoyl-[acyl-carrier protein] + H. pylori KDO2-lipid IVA <=> Stearoyl-KDO2-lipid IVA + Acyl-carrier protein (R12193, EC 2.3.1.-). Catalysed by Kdo2-lipid IVA lauroyltransferase/acyltransferase: C1M53_24620.
* 3-Deoxy-D-manno-octulosonyl-lipid IV(A) + CMP-3-deoxy-D-manno-octulosonate <=> Di[3-deoxy-D-manno-octulosonyl]-lipid IV(A) + CMP (R06285, EC 2.4.99.13). Catalysed by 3-deoxy-D-manno-octulosonic-acid transferase: C1M53_25675.

[Other genes on the map]
* waaC (C1M53_20375): lipopolysaccharide heptosyltransferase I [K02841; EC 2.4.99.23]
* waaF (C1M53_20380): lipopolysaccharide heptosyltransferase II [K02843; EC 2.4.99.24]
